AGORA 1.03 Lachnospiraceae bacterium sp. 8_1_57FAA: Vitamin B12 metabolism
Organism: Lachnospiraceae bacterium sp. 8_1_57FAA
29 reactions and 16 genes.

- ATP + Cobinamide + H+ <=> Adenosyl cobinamide + triphosphate(5-) in the cytosol. Cobinamide adenyltransferase (EC 2.5.1.17), encoded by 665951.3.peg.442.
- Adenosyl cobinamide + ATP => Adenosyl cobinamide phosphate + ADP + H+ in the cytosol. Adenosyl cobinamide kinase (EC 2.7.1.156), encoded by 665951.3.peg.471.
- Adenosyl cobinamide phosphate + GTP + H+ => Adenosine-GDP-cobinamide + Diphosphate in the cytosol. Adenosyl cobinamide phosphate guanyltransferase (EC 2.7.7.62), encoded by 665951.3.peg.471.
- Adenosine-GDP-cobinamide + N1-(alpha-D-ribosyl)-5,6-dimethylbenzimidazole => Adenosylcobalamin + GMP + H+ in the cytosol. Adenosylcobalamin 5-phosphate synthase (EC 2.7.8.26), encoded by 665951.3.peg.456.
- ATP + Cob(I)alamin + H+ <=> Adenosylcobalamin + triphosphate(5-) in the cytosol. cob(I)alamin adenosyltransferase (EC 2.5.1.17), encoded by 665951.3.peg.442.
- Adenosyl cobinamide + GTP => Adenosyl cobinamide phosphate + GDP + H+ in the cytosol. Adenosyl cobinamide kinase (GTP), encoded by 665951.3.peg.471.
- S-Adenosyl-L-methionine + Precorrin 3B => S-Adenosyl-L-homocysteine + 3 H+ + Precorrin 4 in the cytosol. precorrin-3B C17-methyltransferase (EC 2.1.1.131), encoded by 665951.3.peg.453.
- S-Adenosyl-L-methionine + Precorrin 4 => S-Adenosyl-L-homocysteine + H+ + Precorrin 5 in the cytosol. precorrin-4 C11-methyltransferase (EC 2.1.1.133), encoded by 665951.3.peg.452.
- H+ + NADPH + Precorrin 6A => NADP+ + Precorrin 6B in the cytosol. precorrin-6A reductase (EC 1.3.1.54), encoded by 665951.3.peg.970.
- H+ + Precorrin 8 => Hydrogenobyrinate in the cytosol. precorrin-8X methylmutase (EC 5.4.99.61), encoded by 665951.3.peg.472.
- N1-(5-Phospho-alpha-D-ribosyl)-5,6-dimethylbenzimidazole + H2O => phosphate + N1-(alpha-D-ribosyl)-5,6-dimethylbenzimidazole in the cytosol. alpha-ribazole 5-phosphate phosphatase (EC 3.1.3.73), encoded by 665951.3.peg.457.
- H+ + L-Threonine O-3-phosphate => D-1-Aminopropan-2-ol O-phosphate + CO2 in the cytosol. threonine-phosphate decarboxylase, encoded by 665951.3.peg.1125 or 665951.3.peg.459.
- adenosyl-cobyric acid + D-1-Aminopropan-2-ol O-phosphate + ATP => Adenosyl cobinamide phosphate + ADP + H+ + phosphate in the cytosol. adenosylcobinamide-phosphate synthase (EC 6.3.1.10), encoded by 665951.3.peg.458.
- 2 S-Adenosyl-L-methionine + Uroporphyrinogen III => 2 S-Adenosyl-L-homocysteine + dihydrosirohydrochlorin + H+ in the cytosol. uroporphyrinogen methyltransferase (EC 2.1.1.107), encoded by 665951.3.peg.462.
- S-Adenosyl-L-methionine + dihydrosirohydrochlorin => S-Adenosyl-L-homocysteine + H+ + Precorrin 3 A in the cytosol. precorrin-2 C20-methyltransferase (EC 2.1.1.130), encoded by 665951.3.peg.451.
- dihydrosirohydrochlorin + NAD+ => H+ + NADH + sirohydrochlorin in the cytosol. sirohydrochlorin dehydrogenase (NAD) (EC 1.3.1.76), encoded by 665951.3.peg.462.
- Co2+ + sirohydrochlorin => cobalt-precorrin 2 + H+ in the cytosol. sirohydrochlorin cobaltochelatase, irreversible, encoded by 665951.3.peg.448.
- S-Adenosyl-L-methionine + cobalt-precorrin 2 => S-Adenosyl-L-homocysteine + cobalt-precorrin 3 + H+ in the cytosol. precorrin-2 C20-methyltransferase (EC 2.1.1.151), encoded by 665951.3.peg.451.
- S-Adenosyl-L-methionine + cobalt-precorrin 3 => S-Adenosyl-L-homocysteine + cobalt-precorrin 4 in the cytosol. precorrin-3B C17-methyltransferase (EC 2.1.1.131), encoded by 665951.3.peg.453.
- S-Adenosyl-L-methionine + cobalt-precorrin 4 => S-Adenosyl-L-homocysteine + cobalt-precorrin 5 + H+ in the cytosol. precorrin-4 C11-methyltransferase (EC 2.1.1.133), encoded by 665951.3.peg.452.
- S-Adenosyl-L-methionine + cobalt-precorrin 5 + H2O => acetaldehyde + S-Adenosyl-L-homocysteine + cobalt-precorrin 6 + H+ in the cytosol. precorrin-5 C1-methyltransferase (EC 2.1.1.-), encoded by 665951.3.peg.450.
- cobalt-precorrin 6 + H+ + NADPH => cobalt-dihydro-precorrin 6 + NADP+ in the cytosol. precorrin-6A reductase (EC 1.3.1.54), encoded by 665951.3.peg.970.
- 2 S-Adenosyl-L-methionine + cobalt-dihydro-precorrin 6 => 2 S-Adenosyl-L-homocysteine + CO2 + cobalt-precorrin 8 + H+ in the cytosol. precorrin-6Y C5,15-methyltransferase (decarboxylating) (EC 2.1.1.132), encoded by 665951.3.peg.970.
- cobalt-precorrin 8 <=> Cobyrinate in the cytosol. precorrin-8X methylmutase (EC 5.4.99.60), encoded by 665951.3.peg.472.
- 2 ATP + Cobyrinate + 2 L-glutamine + H2O => 2 ADP + Cob(II)yrinate a,c diamide + 2 L-glutamate(1-) + H+ + Diphosphate in the cytosol. Cob(II)yrinate a,c-diamide synthase (glutamine-hydrolysing), encoded by 665951.3.peg.472.
- 2 Cob(II)yrinate a,c diamide + NADH => 2 Cob(I)yrinate a,c diamide + H+ + NAD+ in the cytosol. cob(II)yrinic acid a,c-diamide reductase, no gene assigned.
- ATP + Cob(I)yrinate a,c diamide + H+ => Adenosyl cobyrinate diamide + triphosphate(5-) in the cytosol. cob(I)yrinic acid a,c-diamide adenosyltransferase (EC 2.5.1.17), encoded by 665951.3.peg.442.
- Adenosyl cobyrinate diamide + 4 ATP + 4 L-glutamine + 4 H2O => adenosyl-cobyric acid + 4 ADP + 4 L-glutamate(1-) + 4 H+ + 4 phosphate in the cytosol. adenosylcobyric acid synthase (glutamine-hydrolysing) (EC 6.3.5.10), encoded by 665951.3.peg.460.
- adenosyl-cobyric acid + 1-Aminopropan-2-ol + ATP => Adenosyl cobinamide + ADP + H+ + phosphate in the cytosol. adenosylcobinamide-phosphate synthase (EC 6.3.1.10), encoded by 665951.3.peg.458.

Genes: 665951.3.peg.471, 665951.3.peg.458, 665951.3.peg.460, 665951.3.peg.456, 665951.3.peg.442, 665951.3.peg.451, 665951.3.peg.453, 665951.3.peg.452, 665951.3.peg.450, 665951.3.peg.970, 665951.3.peg.472, 665951.3.peg.457, 665951.3.peg.448, 665951.3.peg.462, 665951.3.peg.1125, 665951.3.peg.459